Pathway: Metabolic pathways - Saccharolobus solfataricus SARC-C (part 4 of 5)
KEGG pathway ssof01100
Organism: Saccharolobus solfataricus SARC-C (Prokaryotes > Archaea > Thermoproteota > Saccharolobus)
Projected from a reference pathway through KEGG orthologs, so not all of it need apply to this organism.

## Further reactions
- 3-Oxotetradecanoyl-[acp] <=> (3R)-3-Hydroxytetradecanoyl-[acyl-carrier protein]. (3R)-3-Hydroxytetradecanoyl-[acyl-carrier protein] + NADP+ <=> 3-Oxotetradecanoyl-[acp] + NADPH + H+ (R04566, EC 1.1.1.100). Catalysed by 3-oxoacyl-[acyl-carrier protein] reductase: SULC_0088, SULC_0302, fabG, SULC_1984.
- 3-Oxohexadecanoyl-[acp] <=> (3R)-3-Hydroxypalmitoyl-[acyl-carrier protein]. (3R)-3-Hydroxypalmitoyl-[acyl-carrier protein] + NADP+ <=> 3-Oxohexadecanoyl-[acp] + NADPH + H+ (R04543, EC 1.1.1.100). Catalysed by 3-oxoacyl-[acyl-carrier protein] reductase: SULC_0088, SULC_0302, fabG, SULC_1984.
- 7,9,12-Octaketide intermediate 3 <=> Octaketide bicyclic intermediate. 7,9,12-Octaketide intermediate 3 <=> Octaketide bicyclic intermediate + H2O (R09305, EC 4.-.-.-). Catalysed by cyclase: SULC_0319.
- 3-Oxo-OPC8-CoA <=> OPC6-CoA. OPC6-CoA + Acetyl-CoA <=> CoA + 3-Oxo-OPC8-CoA (R07891, EC 2.3.1.16). Catalysed by acetyl-CoA acyltransferase: SULC_0299.
- 3-Oxo-OPC6-CoA <=> OPC4-CoA. OPC4-CoA + Acetyl-CoA <=> CoA + 3-Oxo-OPC6-CoA (R07895, EC 2.3.1.16). Catalysed by acetyl-CoA acyltransferase: SULC_0299.
- 3-Oxo-OPC4-CoA <=> (+)-7-Isojasmonic acid CoA. (+)-7-Isojasmonic acid CoA + Acetyl-CoA <=> CoA + 3-Oxo-OPC4-CoA (R07899, EC 2.3.1.16). Catalysed by acetyl-CoA acyltransferase: SULC_0299.
- Dolichyl phosphate <=> N-Acetyl-D-glucosaminyldiphosphodolichol. UDP-N-acetyl-alpha-D-glucosamine + Dolichyl phosphate <=> UMP + N-Acetyl-D-glucosaminyldiphosphodolichol (R05969, EC 2.7.8.15). Catalysed by UDP-N-acetylglucosamine--dolichyl-phosphate N-acetylglucosaminephosphotransferase: SULC_1078.
- (R)-3-Hydroxybutanoyl-CoA <=> Crotonoyl-CoA. (R)-3-Hydroxybutanoyl-CoA <=> Crotonoyl-CoA + H2O (R03027, EC 4.2.1.55). Catalysed by 3-hydroxybutyryl-CoA dehydratase: SULC_2153.
- (2S)-Ethylmalonyl-CoA <=> (2R)-Ethylmalonyl-CoA (R09979, EC 5.1.99.1). Catalysed by methylmalonyl-CoA/ethylmalonyl-CoA epimerase: mce.
- 2-Oxoglutarate <=> L-Glutamate. L-Glutamate + NADP+ + H2O <=> 2-Oxoglutarate + Ammonia + NADPH + H+ (R00248, EC 1.4.1.3). Catalysed by glutamate dehydrogenase (NAD(P)+): SULC_2326, SULC_2724, SULC_2756.
- D-Erythrose 4-phosphate + Glycerone phosphate <=> Sedoheptulose 1,7-bisphosphate. Sedoheptulose 1,7-bisphosphate <=> Glycerone phosphate + D-Erythrose 4-phosphate (R01829, EC 4.1.2.13). Catalysed by fructose-bisphosphate aldolase, class I: SULC_0996.
- 6-(Hydroxymethyl)-7,8-dihydropterin <=> 6-Hydroxymethyl-7,8-dihydropterin diphosphate. ATP + 6-(Hydroxymethyl)-7,8-dihydropterin <=> AMP + 6-Hydroxymethyl-7,8-dihydropterin diphosphate (R03503, EC 2.7.6.3). Catalysed by 2-amino-4-hydroxy-6-hydroxymethyldihydropteridine diphosphokinase: SULC_0207.
- 5'-Methylthioadenosine <=> S-Methyl-5-thio-D-ribose 1-phosphate. 5'-Methylthioadenosine + Orthophosphate <=> Adenine + S-Methyl-5-thio-D-ribose 1-phosphate (R01402, EC 2.4.2.28). Catalysed by 5'-methylthioadenosine phosphorylase: SULC_0147, SULC_0509.
- S-Methyl-5-thio-D-ribose 1-phosphate <=> S-Methyl-5-thio-D-ribulose 1-phosphate (R04420, EC 5.3.1.23). Catalysed by methylthioribose-1-phosphate isomerase: SULC_0762.
- L-2-Aminoadipate <=> 2-Oxoadipate. L-2-Aminoadipate + 2-Oxoglutarate <=> 2-Oxoadipate + L-Glutamate (R01939, EC 2.6.1.39). Catalysed by 2-aminoadipate transaminase: SULC_1118.
- alpha-D-Glucose 6-phosphate <=> beta-D-Glucose 6-phosphate (R02739, EC 5.3.1.9). Catalysed by glucose/mannose-6-phosphate isomerase: SULC_0094.
- L-Glutamate <=> L-Glutamyl-tRNA(Glu). tRNA(Glu) + L-Glutamate + ATP <=> L-Glutamyl-tRNA(Glu) + Diphosphate + AMP (R05578, EC 6.1.1.17). Catalysed by glutamyl-tRNA synthetase: SULC_1106.
- 2-Phosphoglycolate <=> Glycolate. 2-Phosphoglycolate + H2O <=> Glycolate + Orthophosphate (R01334, EC 3.1.3.18). Catalysed by phosphoglycolate phosphatase: SULC_1107.
- Glycolate + Oxygen <=> Glyoxylate + Hydrogen peroxide (R00475, EC 1.1.3.15). Catalysed by glycolate dehydrogenase FAD-linked subunit: SULC_0937, SULC_2211.
- Glyoxylate + L-Glutamate <=> 2-Oxoglutarate + Glycine. Glycine + 2-Oxoglutarate <=> Glyoxylate + L-Glutamate (R00372, EC 2.6.1.-). Catalysed by 2-aminoadipate transaminase: SULC_1118.
- Glyoxylate <=> Glycine. L-Alanine + Glyoxylate <=> Pyruvate + Glycine (R00369, EC 2.6.1.-). Catalysed by 2-aminoadipate transaminase: SULC_1118.
- 3-Ketoglutaryl-[acp] methyl ester <=> 3-Hydroxyglutaryl-[acp] methyl ester. 3-Ketoglutaryl-[acp] methyl ester + NADPH + H+ <=> 3-Hydroxyglutaryl-[acp] methyl ester + NADP+ (R10116, EC 1.1.1.100). Catalysed by 3-oxoacyl-[acyl-carrier protein] reductase: SULC_0088, SULC_0302, fabG, SULC_1984.
- 3-Ketopimeloyl-[acp] methyl ester <=> 3-Hydroxypimeloyl-[acp] methyl ester. 3-Ketopimeloyl-[acp] methyl ester + NADPH + H+ <=> 3-Hydroxypimeloyl-[acp] methyl ester + NADP+ (R10120, EC 1.1.1.100). Catalysed by 3-oxoacyl-[acyl-carrier protein] reductase: SULC_0088, SULC_0302, fabG, SULC_1984.
- Adenylyl-[sulfur-carrier protein] <=> Thiocarboxy-[sulfur-carrier protein]. [Enzyme]-S-sulfanylcysteine + Adenylyl-[sulfur-carrier protein] + Reduced acceptor <=> AMP + Thiocarboxy-[sulfur-carrier protein] + [Enzyme]-cysteine + Acceptor (R07461, EC 2.8.1.4). Catalysed by tRNA uracil 4-sulfurtransferase: thiI (SULC_1350).
- Demethylmenaquinol <=> Menaquinol. Demethylmenaquinol + S-Adenosyl-L-methionine <=> Menaquinol + S-Adenosyl-L-homocysteine (R09736, EC 2.1.1.163). Catalysed by demethylmenaquinone methyltransferase / 2-methoxy-6-polyprenyl-1,4-benzoquinol methylase: SULC_2621.
- 4-Hydroxybenzoate + all-trans-Polyprenyl diphosphate <=> 4-Hydroxy-3-polyprenylbenzoate. all-trans-Polyprenyl diphosphate + 4-Hydroxybenzoate <=> 4-Hydroxy-3-polyprenylbenzoate + Diphosphate (R05000, EC 2.5.1.39). Catalysed by 4-hydroxybenzoate polyprenyltransferase: SULC_1137.
- 4-Hydroxy-3-polyprenylbenzoate <=> 2-Polyprenylphenol. 2-Polyprenylphenol + CO2 <=> 4-Hydroxy-3-polyprenylbenzoate (R04985, EC 4.1.1.98). Catalysed by 4-hydroxy-3-polyprenylbenzoate decarboxylase: SULC_1894; flavin prenyltransferase: SULC_1456.
- 2-Methoxy-6-all-trans-polyprenyl-1,4-benzoquinol <=> 5-Methoxy-2-methyl-3-(all-trans-polyprenyl)benzene-1,4-diol. S-Adenosyl-L-methionine + 2-Methoxy-6-all-trans-polyprenyl-1,4-benzoquinol <=> S-Adenosyl-L-homocysteine + 5-Methoxy-2-methyl-3-(all-trans-polyprenyl)benzene-1,4-diol (R09737, EC 2.1.1.201). Catalysed by demethylmenaquinone methyltransferase / 2-methoxy-6-polyprenyl-1,4-benzoquinol methylase: SULC_2621.
- L-Aspartate 4-semialdehyde <=> (2S,4S)-4-Hydroxy-2,3,4,5-tetrahydrodipicolinate. L-Aspartate 4-semialdehyde + Pyruvate <=> (2S,4S)-4-Hydroxy-2,3,4,5-tetrahydrodipicolinate + H2O (R10147, EC 4.3.3.7). Catalysed by 4-hydroxy-tetrahydrodipicolinate synthase: SULC_0086, SULC_0814, SULC_0849.
- beta-D-Glucuronoside <=> D-Glucuronate. H2O + beta-D-Glucuronoside <=> D-Glucuronate + Alcohol (R01478, EC 3.2.1.31). Catalysed by beta-glucuronidase: SULC_0815.
- Xylitol <=> D-Xylulose. Xylitol + NAD+ <=> D-Xylulose + NADH + H+ (R01896, EC 1.1.1.14). Catalysed by L-iditol 2-dehydrogenase: SULC_1004.
- N-Succinyl-LL-2,6-diaminoheptanedioate <=> LL-2,6-Diaminoheptanedioate. N-Succinyl-LL-2,6-diaminoheptanedioate + H2O <=> Succinate + LL-2,6-Diaminoheptanedioate (R02734, EC 3.5.1.18). Catalysed by succinyl-diaminopimelate desuccinylase: SULC_2013, SULC_2399.
- trans-Cinnamate <=> cis-3-(3-Carboxyethenyl)-3,5-cyclohexadiene-1,2-diol. trans-Cinnamate + Oxygen + NADH + H+ <=> cis-3-(3-Carboxyethenyl)-3,5-cyclohexadiene-1,2-diol + NAD+ (R06783, EC 1.14.12.19). Catalysed by 3-phenylpropionate/trans-cinnamate dioxygenase ferredoxin reductase component: SULC_2221.
- (GlcA)2 (GlcNAc)1 (S)1 <=> (GlcA)1 (GlcNAc)1 (S)1. G13040 + H2O <=> G09660 + D-Glucuronate (R07818, EC 3.2.1.31). Catalysed by beta-glucuronidase: SULC_0815.
- 5-Carboxy-2-pentenoyl-CoA <=> (3S)-3-Hydroxyadipyl-CoA. 5-Carboxy-2-pentenoyl-CoA + H2O <=> (3S)-3-Hydroxyadipyl-CoA (R06942, EC 4.2.1.17). Catalysed by enoyl-CoA hydratase: SULC_0428.
- (3S)-3-Hydroxyadipyl-CoA <=> 3-Oxoadipyl-CoA. (3S)-3-Hydroxyadipyl-CoA + NAD+ <=> 3-Oxoadipyl-CoA + NADH + H+ (R06941, EC 1.1.1.157). Catalysed by 3-hydroxybutyryl-CoA dehydrogenase: SULC_0779.
- 3-Oxoadipyl-CoA <=> Succinyl-CoA. Succinyl-CoA + Acetyl-CoA <=> CoA + 3-Oxoadipyl-CoA (R00829, EC 2.3.1.16). Catalysed by acetyl-CoA acyltransferase: SULC_0299.
- L-Formylkynurenine <=> L-Kynurenine. L-Formylkynurenine + H2O <=> Formate + L-Kynurenine (R01959, EC 3.5.1.9). Catalysed by arylformamidase: SULC_0848.
- 3-Methylbutanoyl-CoA <=> 3-Methylcrotonyl-CoA. 3-Methylbutanoyl-CoA + FAD <=> 3-Methylcrotonyl-CoA + FADH2 (R04095, EC 1.3.8.7). Catalysed by acyl-CoA dehydrogenase: SULC_0920.
- Oxaloacetate <=> L-Aspartate. L-Aspartate + 2-Oxoglutarate <=> Oxaloacetate + L-Glutamate (R00355, EC 2.6.1.1). Catalysed by aspartate aminotransferase: SULC_1907.
- Coenzyme M 7-mercaptoheptanoylthreonine-phosphate heterodisulfide <=> Coenzyme B + Coenzyme M. Coenzyme B + Coenzyme M + 2 Oxidized ferredoxin <=> Coenzyme M 7-mercaptoheptanoylthreonine-phosphate heterodisulfide + 2 Reduced ferredoxin + 2 H+ (R11931, EC 1.8.7.3). Catalysed by heterodisulfide reductase subunit A2: SULC_2131; heterodisulfide reductase subunit B2: SULC_2130, SULC_2134; heterodisulfide reductase subunit C2: SULC_2129, SULC_2133.
- Coenzyme M 7-mercaptoheptanoylthreonine-phosphate heterodisulfide <=> Coenzyme B + Coenzyme M. Coenzyme B + Coenzyme M + 2 Coenzyme F420 + 2 Reduced ferredoxin + 2 H+ <=> Coenzyme M 7-mercaptoheptanoylthreonine-phosphate heterodisulfide + 2 Reduced coenzyme F420 + 2 Oxidized ferredoxin (R11928, EC 1.8.98.4). Catalysed by heterodisulfide reductase subunit A2: SULC_2131; heterodisulfide reductase subunit B2: SULC_2130, SULC_2134; heterodisulfide reductase subunit C2: SULC_2129, SULC_2133.
- Coenzyme M 7-mercaptoheptanoylthreonine-phosphate heterodisulfide <=> Coenzyme B + Coenzyme M. Coenzyme B + Coenzyme M + 2 Reduced ferredoxin + 2 H+ <=> Coenzyme M 7-mercaptoheptanoylthreonine-phosphate heterodisulfide + 2 Oxidized ferredoxin + 2 Hydrogen (R11943, EC 1.8.98.5). Catalysed by heterodisulfide reductase subunit A2: SULC_2131; heterodisulfide reductase subunit B2: SULC_2130, SULC_2134; heterodisulfide reductase subunit C2: SULC_2129, SULC_2133.
- Coenzyme M 7-mercaptoheptanoylthreonine-phosphate heterodisulfide <=> Coenzyme B + Coenzyme M. Coenzyme B + Coenzyme M + 2 Reduced ferredoxin + 2 CO2 + 2 H+ <=> Coenzyme M 7-mercaptoheptanoylthreonine-phosphate heterodisulfide + 2 Oxidized ferredoxin + 2 Formate (R11944, EC 1.8.98.6). Catalysed by heterodisulfide reductase subunit A2: SULC_2131; heterodisulfide reductase subunit B2: SULC_2130, SULC_2134; heterodisulfide reductase subunit C2: SULC_2129, SULC_2133.
- Indoleglycerol phosphate <=> Indole. Indoleglycerol phosphate <=> Indole + D-Glyceraldehyde 3-phosphate (R02340, EC 4.2.1.20). Catalysed by tryptophan synthase alpha chain: SULC_1901; tryptophan synthase beta chain: SULC_1900, SULC_2143.
- Nitric oxide <=> Nitrous oxide. 2 Nitric oxide + 2 Ferrocytochrome c + 2 H+ <=> Nitrous oxide + 2 Ferricytochrome c + H2O (R00294, EC 1.7.2.5). Catalysed by nitric oxide reductase subunit B: SULC_2425.
- Acetate <=> Acetyl-CoA. ATP + Acetate + CoA <=> AMP + Diphosphate + Acetyl-CoA (R00235, EC 6.2.1.1). Catalysed by acetyl-CoA synthetase: SULC_0033, acs (SULC_0658), SULC_2721, SULC_2807.
- 3-Ureidopropionate <=> beta-Alanine. 3-Ureidopropionate + H2O <=> beta-Alanine + CO2 + Ammonia (R00905, EC 3.5.1.6). Catalysed by beta-ureidopropionase / N-carbamoyl-L-amino-acid hydrolase: SULC_0520.
- (R)-3-Ureidoisobutyrate <=> (R)-3-Amino-2-methylpropanoate. (R)-3-Ureidoisobutyrate + H2O <=> (R)-3-Amino-2-methylpropanoate + CO2 + Ammonia (R04666, EC 3.5.1.6). Catalysed by beta-ureidopropionase / N-carbamoyl-L-amino-acid hydrolase: SULC_0520.
- Maleic acid <=> Fumarate (R01087, EC 5.2.1.1). Catalysed by maleate isomerase: SULC_0726.
- L-Threonine <=> 2-Oxobutanoate. L-Threonine <=> 2-Oxobutanoate + Ammonia (R00996, EC 4.3.1.19). Catalysed by threonine dehydratase: SULC_1263.
- Ammonia <=> L-Glutamine. ATP + L-Glutamate + Ammonia <=> ADP + Orthophosphate + L-Glutamine (R00253, EC 6.3.1.2). Catalysed by glutamine synthetase: SULC_0237, glnA (SULC_1383).
- (2R)-3-Sulfolactate <=> 3-Sulfopyruvate. (2R)-3-Sulfolactate + NAD+ <=> 3-Sulfopyruvate + NADH + H+ (R07136, EC 1.1.1.37). Catalysed by malate dehydrogenase: SULC_0389.
- Homogentisate <=> 4-Maleylacetoacetate. Homogentisate + Oxygen <=> 4-Maleylacetoacetate (R02519, EC 1.13.11.5). Catalysed by homogentisate 1,2-dioxygenase: SULC_2394.
- L-Serine <=> Pyruvate. L-Serine <=> Pyruvate + Ammonia (R00220, EC 4.3.1.19). Catalysed by threonine dehydratase: SULC_1263.
- UDP-N-acetyl-2-amino-2-deoxy-D-glucuronate <=> UDP-2-acetamido-2-deoxy-alpha-D-ribo-hex-3-uluronate. UDP-N-acetyl-2-amino-2-deoxy-D-glucuronate + NAD+ <=> UDP-2-acetamido-2-deoxy-alpha-D-ribo-hex-3-uluronate + NADH + H+ (R10140, EC 1.1.1.335). Catalysed by UDP-N-acetyl-2-amino-2-deoxyglucuronate dehydrogenase: SULC_0826.
- 1D-myo-Inositol 3-phosphate <=> myo-Inositol. 1D-myo-Inositol 3-phosphate + H2O <=> myo-Inositol + Orthophosphate (R01187, EC 3.1.3.25). Catalysed by myo-inositol-1(or 4)-monophosphatase: SULC_0216.
- (S)-1-Pyrroline-5-carboxylate <=> L-Proline. L-Proline + NADP+ <=> (S)-1-Pyrroline-5-carboxylate + NADPH + H+ (R01251, EC 1.5.1.2). Catalysed by pyrroline-5-carboxylate reductase: SULC_1518.
- Sulfate <=> Adenylyl sulfate. ATP + Sulfate <=> Diphosphate + Adenylyl sulfate (R00529, EC 2.7.7.4). Catalysed by sulfate adenylyltransferase: sat (SULC_0700).
- 3'-Phosphoadenylyl sulfate <=> Sulfite. Thioredoxin + 3'-Phosphoadenylyl sulfate <=> Thioredoxin disulfide + Sulfite + Adenosine 3',5'-bisphosphate (R02021, EC 1.8.4.8). Catalysed by phosphoadenosine phosphosulfate reductase: SULC_0699.
- 2-Oxo-2,3-dihydrofuran-5-acetate <=> 3-Oxoadipate. 2-Oxo-2,3-dihydrofuran-5-acetate + H2O <=> 3-Oxoadipate (R02991, EC 3.1.1.24). Catalysed by 3-oxoadipate enol-lactonase: SULC_1116.
- 2,5-Dioxopentanoate <=> 2-Oxoglutarate. 2,5-Dioxopentanoate + NADP+ + H2O <=> 2-Oxoglutarate + NADPH + H+ (R00264, EC 1.2.1.26). Catalysed by 2,5-dioxopentanoate dehydrogenase: SULC_0896.
- (S)-1-Pyrroline-5-carboxylate <=> L-Proline. L-Proline + NAD+ <=> (S)-1-Pyrroline-5-carboxylate + NADH + H+ (R01248, EC 1.5.1.2). Catalysed by pyrroline-5-carboxylate reductase: SULC_1518.
- alpha-Carotene <=> Zeinoxanthin. alpha-Carotene + 2 Reduced ferredoxin + H+ + Oxygen <=> Zeinoxanthin + 2 Oxidized ferredoxin + H2O (R07530, EC 1.14.15.24). Catalysed by beta-carotene 3-hydroxylase: SULC_0695.
- Canthaxanthin <=> Phoenicoxanthin. Canthaxanthin + 2 Reduced ferredoxin + H+ + Oxygen <=> Phoenicoxanthin + 2 Oxidized ferredoxin + H2O (R07568, EC 1.14.15.24). Catalysed by beta-carotene 3-hydroxylase: SULC_0695.
- Phoenicoxanthin <=> Astaxanthin. Phoenicoxanthin + 2 Reduced ferredoxin + H+ + Oxygen <=> Astaxanthin + 2 Oxidized ferredoxin + H2O (R07572, EC 1.14.15.24). Catalysed by beta-carotene 3-hydroxylase: SULC_0695.
- 3-Phospho-D-glycerate <=> 3-Phosphonooxypyruvate. 3-Phospho-D-glycerate + NAD+ <=> 3-Phosphonooxypyruvate + NADH + H+ (R01513, EC 1.1.1.95). Catalysed by D-3-phosphoglycerate dehydrogenase / 2-oxoglutarate reductase: SULC_1916.
- 4-Aminobutanoate <=> Succinate semialdehyde. 4-Aminobutanoate + 2-Oxoglutarate <=> Succinate semialdehyde + L-Glutamate (R01648, EC 2.6.1.19). Catalysed by 4-aminobutyrate aminotransferase: SULC_0983.
- alpha-D-Glucose 6-phosphate <=> D-Glucose 1-phosphate. D-Glucose 1-phosphate <=> alpha-D-Glucose 6-phosphate (R00959, EC 5.4.2.2). Catalysed by phosphomannomutase / phosphoglucomutase: glmM.
- Toluene <=> Benzyl alcohol. Benzyl alcohol + 2 Oxidized ferredoxin + H2O <=> Toluene + Oxygen + 2 Reduced ferredoxin + 2 H+ (R02550, EC 1.14.13.-). Catalysed by toluene monooxygenase system protein A: SULC_2227; toluene monooxygenase system ferredoxin subunit: SULC_2229; toluene monooxygenase system protein D: SULC_2230; toluene monooxygenase system protein E: SULC_2231.
- L-Arogenate <=> L-Phenylalanine. L-Arogenate <=> L-Phenylalanine + H2O + CO2 (R00691, EC 4.2.1.51). Catalysed by prephenate dehydratase: SULC_1262.
- UDP-glucose <=> UDP-6-sulfoquinovose. UDP-glucose + Sulfite <=> UDP-6-sulfoquinovose + H2O (R05775, EC 3.13.1.1). Catalysed by UDP-sulfoquinovose synthase: SULC_0388.
- Hexadecanoic acid <=> Palmitoyl-CoA. ATP + Hexadecanoic acid + CoA <=> AMP + Palmitoyl-CoA + Diphosphate (R01280, EC 6.2.1.3). Catalysed by long-chain-fatty-acid---CoA ligase: SULC_0843, SULC_1386.
- Ubiquinone + NADH + H+ => Ubiquinol + NAD+. Ubiquinone + NADH + H+ + 4 H+ <=> Ubiquinol + NAD+ + 4 H+ (R11945, EC 7.1.1.2). Catalysed by NADH-quinone oxidoreductase subunit A: SULC_1340; NADH-quinone oxidoreductase subunit B: SULC_1749; NADH-quinone oxidoreductase subunit C: SULC_1341; NADH-quinone oxidoreductase subunit D: SULC_1342; NADH-quinone oxidoreductase subunit H: nuoH (SULC_1343); NADH-quinone oxidoreductase subunit I: nuoI (SULC_1344); NADH-quinone oxidoreductase subunit J: SULC_1345; NADH-quinone oxidoreductase subunit K: SULC_1346; NADH-quinone oxidoreductase subunit N: nuoN (SULC_1348); NADH-quinone oxidoreductase subunit L/M: SULC_1347.
- D-Ribose 5-phosphate <=> 5-Phospho-alpha-D-ribose 1-diphosphate. ATP + D-Ribose 5-phosphate <=> AMP + 5-Phospho-alpha-D-ribose 1-diphosphate (R01049, EC 2.7.6.1). Catalysed by ribose-phosphate pyrophosphokinase: SULC_2048.
- (Glc)3 (GlcNAc)2 (Man)9 (PP-Dol)1 + Protein asparagine <=> Dolichyl diphosphate + (Glc)3 (GlcNAc)2 (Man)9 (Asn)1. Protein asparagine + G00008 <=> Dolichyl diphosphate + G00009 (R05976, EC 2.4.99.18). Catalysed by dolichyl-diphosphooligosaccharide---protein glycosyltransferase: SULC_2056.
- ADP + Orthophosphate <=> ATP + H2O. ATP + H2O <=> ADP + Orthophosphate (R00086, EC 3.6.1.15). Catalysed by nucleoside-triphosphatase: SULC_2909.
- D-Ribose 5-phosphate + D-Glyceraldehyde 3-phosphate + L-Glutamine <=> Pyridoxal phosphate. D-Ribose 5-phosphate + D-Glyceraldehyde 3-phosphate + L-Glutamine <=> Pyridoxal phosphate + L-Glutamate + 3 H2O + Orthophosphate (R10089, EC 4.3.3.6). Catalysed by pyridoxal 5'-phosphate synthase pdxS subunit: pdxS (SULC_1664); pyridoxal 5'-phosphate synthase pdxT subunit: pdxT (SULC_1665).
- Sulfur <=> Hydrogen sulfide. Sulfur + Reduced acceptor <=> Hydrogen sulfide + Acceptor (R03533). Catalysed by sulfur reductase FeS subunit: SULC_2429.
- 2-Oxoadipate <=> Glutaryl-CoA. 2-Oxoadipate + CoA + NAD+ <=> Glutaryl-CoA + CO2 + NADH + H+ (R01933, EC 1.2.1.-). Catalysed by dihydrolipoyl dehydrogenase: SULC_0364, SULC_2125, SULC_2387, SULC_2418.
- 3-Oxostearoyl-[acp] <=> (3R)-3-Hydroxyoctadecanoyl-[acyl-carrier protein]. 3-Oxostearoyl-[acp] + NADPH + H+ <=> (3R)-3-Hydroxyoctadecanoyl-[acyl-carrier protein] + NADP+ (R07763, EC 1.1.1.100). Catalysed by 3-oxoacyl-[acyl-carrier protein] reductase: SULC_0088, SULC_0302, fabG, SULC_1984.
- Octanoic acid <=> [Lipoyl-carrier protein E2]-N6-octanoyl-L-lysine. ATP + Octanoic acid + Lipoyl-carrier protein E2 <=> [Lipoyl-carrier protein E2]-N6-octanoyl-L-lysine + AMP + Diphosphate (R12429, EC 6.3.1.20). Catalysed by lipoate---protein ligase: SULC_0932, SULC_0935, SULC_2065, SULC_2116.
- Retinol <=> Retinal. Retinol + NAD+ <=> Retinal + NADH + H+ (R02124, EC 1.1.1.1). Catalysed by alcohol dehydrogenase, propanol-preferring: SULC_0303, SULC_0334, SULC_2452.
- Links beta-Carotene and Zeaxanthin. beta-Carotene + 4 Reduced ferredoxin + 2 H+ + 2 Oxygen <=> Zeaxanthin + 4 Oxidized ferredoxin + 2 H2O (R09747, EC 1.14.15.24). Catalysed by beta-carotene 3-hydroxylase: SULC_0695.
- Acetoacetyl-CoA <=> (S)-3-Hydroxybutanoyl-CoA. (S)-3-Hydroxybutanoyl-CoA + NADP+ <=> Acetoacetyl-CoA + NADPH + H+ (R01976, EC 1.1.1.157). Catalysed by 3-hydroxybutyryl-CoA dehydrogenase: SULC_0779.
- 3-Oxopropanoate <=> beta-Alanine. beta-Alanine + 2-Oxoglutarate <=> 3-Oxopropanoate + L-Glutamate (R00908, EC 2.6.1.19, 2.6.1.55). Catalysed by 4-aminobutyrate aminotransferase: SULC_0983; taurine---2-oxoglutarate transaminase: SULC_0521.
- Propanoyl-CoA <=> 2-Methylacetoacetyl-CoA. Propanoyl-CoA + Acetyl-CoA <=> CoA + 2-Methylacetoacetyl-CoA (R00927, EC 2.3.1.16). Catalysed by acetyl-CoA acyltransferase: SULC_0299.
- 2,5-Dichloro-4-oxohex-2-enedioate <=> 2,5-Dichloro-carboxymethylenebut-2-en-4-olide. 2,5-Dichloro-carboxymethylenebut-2-en-4-olide + H2O <=> 2,5-Dichloro-4-oxohex-2-enedioate (R06835, EC 3.1.1.45). Catalysed by carboxymethylenebutenolidase: SULC_2820.
- L-Glutamate <=> L-Glutamine. L-Glutamine + H2O <=> L-Glutamate + Ammonia (R00256, EC 3.5.1.2, 6.3.5.5). Catalysed by carbamoyl-phosphate synthase large subunit: carB; carbamoyl-phosphate synthase small subunit: SULC_1729; phosphoribosylformylglycinamidine synthase subunit PurQ / glutaminase: purQ.
- 2-Oxoglutaramate <=> 2-Oxoglutarate. 2-Oxoglutaramate + H2O <=> 2-Oxoglutarate + Ammonia (R00269, EC 3.5.1.3). Catalysed by omega-amidase: SULC_1047.
- 2-Oxoglutarate <=> L-Glutamate. L-Glutamate + NAD+ + H2O <=> 2-Oxoglutarate + Ammonia + NADH + H+ (R00243, EC 1.4.1.3). Catalysed by glutamate dehydrogenase (NAD(P)+): SULC_2326, SULC_2724, SULC_2756.
- (4R)-4-Hydroxy-2-oxoglutarate <=> L-erythro-4-Hydroxyglutamate. L-erythro-4-Hydroxyglutamate + 2-Oxoglutarate <=> (4R)-4-Hydroxy-2-oxoglutarate + L-Glutamate (R05052, EC 2.6.1.1). Catalysed by aspartate aminotransferase: SULC_1907.
- Glyoxylate <=> Glycolate. Glycolate + Acceptor <=> Glyoxylate + Reduced acceptor (R00476, EC 1.1.99.14). Catalysed by glycolate dehydrogenase FAD-linked subunit: SULC_0937, SULC_2211.
- Acetate <=> Acetyl-CoA. ATP + Acetate + CoA <=> ADP + Acetyl-CoA + Orthophosphate (R00229, EC 6.2.1.13). Catalysed by acetate---CoA ligase (ADP-forming): SULC_2616.
- Acetate <=> Acetyl adenylate. ATP + Acetate <=> Diphosphate + Acetyl adenylate (R00316, EC 6.2.1.1). Catalysed by acetyl-CoA synthetase: SULC_0033, acs, SULC_2721, SULC_2807.
- Acetyl adenylate <=> Acetyl-CoA. Acetyl adenylate + CoA <=> AMP + Acetyl-CoA (R00236, EC 6.2.1.1). Catalysed by acetyl-CoA synthetase: SULC_0033, acs, SULC_2721, SULC_2807.
- Acetyl phosphate <=> Acetate. Acetyl phosphate + H2O <=> Acetate + Orthophosphate (R00317, EC 3.6.1.7). Catalysed by acylphosphatase: SULC_1899.
- L-Cysteate <=> 3-Sulfopyruvate. L-Cysteate + 2-Oxoglutarate <=> 3-Sulfopyruvate + L-Glutamate (R02433, EC 2.6.1.1). Catalysed by aspartate aminotransferase: SULC_1907.
- Pyruvate <=> Mercaptopyruvate. Mercaptopyruvate + Thioredoxin <=> Hydrogen sulfide + Pyruvate + Thioredoxin disulfide (R03105, EC 2.8.1.2). Catalysed by thiosulfate/3-mercaptopyruvate sulfurtransferase: SULC_2021, SULC_2678.
- 3-Sulfinylpyruvate <=> 3-Sulfino-L-alanine. 3-Sulfino-L-alanine + 2-Oxoglutarate <=> 3-Sulfinylpyruvate + L-Glutamate (R02619, EC 2.6.1.1). Catalysed by aspartate aminotransferase: SULC_1907.
- Taurine <=> Sulfoacetaldehyde. Taurine + 2-Oxoglutarate <=> Sulfoacetaldehyde + L-Glutamate (R01684, EC 2.6.1.55). Catalysed by taurine---2-oxoglutarate transaminase: SULC_0521.
- Mercaptopyruvate <=> L-Cysteine. L-Cysteine + 2-Oxoglutarate <=> Mercaptopyruvate + Glutamate (R00896, EC 2.6.1.1). Catalysed by aspartate aminotransferase: SULC_1907.
- Phosphoenolpyruvate <=> Pyruvate. Nucleoside triphosphate + Pyruvate <=> NDP + Phosphoenolpyruvate (R02320, EC 2.7.1.40). Catalysed by pyruvate kinase: pyk.
- Oxaloacetate <=> L-Aspartate. L-Aspartate + H2O + Oxygen <=> Oxaloacetate + Ammonia + Hydrogen peroxide (R00357, EC 1.4.3.16). Catalysed by L-aspartate oxidase: SULC_2005.
- 2-Oxoglutarate <=> Succinyl-CoA. 2-Oxoglutarate + CoA + NAD+ <=> Succinyl-CoA + CO2 + NADH + H+ (R08549, EC 1.2.1.105). Catalysed by dihydrolipoyl dehydrogenase: SULC_0364, SULC_2125, SULC_2387, SULC_2418.
- D-Glutamate <=> D-Glutamine. D-Glutamine + H2O <=> D-Glutamate + Ammonia (R01579, EC 3.5.1.2). Catalysed by phosphoribosylformylglycinamidine synthase subunit PurQ / glutaminase: purQ.
- 5'-Methylthioadenosine <=> 5'-S-Methyl-5'-thioinosine. 5'-Methylthioadenosine + H2O <=> 5'-S-Methyl-5'-thioinosine + Ammonia (R09660, EC 3.5.4.31). Catalysed by 5-methylthioadenosine/S-adenosylhomocysteine deaminase: SULC_1762.
- 2-Methylpropanoyl-CoA <=> 2-Methylprop-2-enoyl-CoA. 2-Methylpropanoyl-CoA + Acceptor <=> 2-Methylprop-2-enoyl-CoA + Reduced acceptor (R02661, EC 1.3.8.7). Catalysed by acyl-CoA dehydrogenase: SULC_0920.
- 2-Methylprop-2-enoyl-CoA <=> (S)-3-Hydroxyisobutyryl-CoA. 2-Methylprop-2-enoyl-CoA + H2O <=> (S)-3-Hydroxyisobutyryl-CoA (R04224, EC 4.2.1.17). Catalysed by enoyl-CoA hydratase: SULC_0428.
- (S)-3-Hydroxyisobutyrate <=> (S)-Methylmalonate semialdehyde. (S)-3-Hydroxyisobutyrate + NAD+ <=> (S)-Methylmalonate semialdehyde + NADH + H+ (R05066, EC 1.1.1.31). Catalysed by 3-hydroxyisobutyrate dehydrogenase: SULC_1983.
- 2-Phenylacetamide <=> Phenylacetic acid. 2-Phenylacetamide + H2O <=> Phenylacetic acid + Ammonia (R02540, EC 3.5.1.4). Catalysed by amidase: SULC_2857.
- Itaconate <=> Itaconyl-CoA. ATP + Itaconate + CoA <=> ADP + Orthophosphate + Itaconyl-CoA (R02404, EC 6.2.1.5). Catalysed by succinyl-CoA synthetase alpha subunit: sucD; succinyl-CoA synthetase beta subunit: SULC_0284.
- Guanosine 3'-diphosphate 5'-triphosphate <=> Guanosine 3',5'-bis(diphosphate). Guanosine 3'-diphosphate 5'-triphosphate + H2O <=> Guanosine 3',5'-bis(diphosphate) + Orthophosphate (R03409, EC 3.6.1.11, 3.6.1.40). Catalysed by exopolyphosphatase / guanosine-5'-triphosphate,3'-diphosphate pyrophosphatase: SULC_2192.
- GDP <=> GTP. GTP + Pyruvate <=> GDP + Phosphoenolpyruvate (R00430, EC 2.7.1.40). Catalysed by pyruvate kinase: pyk.
- GTP <=> 3',5'-Cyclic GMP. GTP <=> 3',5'-Cyclic GMP + Diphosphate (R00434, EC 4.6.1.1). Catalysed by adenylate cyclase, class 2: cyaB (SULC_1268).
- dGTP <=> dGMP. dGTP + H2O <=> dGMP + Diphosphate (R01855, EC 3.6.1.-). Catalysed by XTP/dITP diphosphohydrolase: SULC_1451.
- GTP <=> 2-Amino-5-formylamino-6-(5-phospho-D-ribosylamino)pyrimidin-4(3H)-one. GTP + 3 H2O <=> 2-Amino-5-formylamino-6-(5-phospho-D-ribosylamino)pyrimidin-4(3H)-one + 2 Orthophosphate (R07306, EC 3.5.4.29). Catalysed by GTP cyclohydrolase IIa: SULC_1422.
- Folinic acid <=> 5,10-Methenyltetrahydrofolate. ATP + Folinic acid + H+ <=> ADP + Orthophosphate + 5,10-Methenyltetrahydrofolate (R02301, EC 6.3.3.2). Catalysed by 5-formyltetrahydrofolate cyclo-ligase: SULC_1479.
- Methanethiol <=> Hydrogen sulfide. Methanethiol + Oxygen + H2O <=> Hydrogen sulfide + Formaldehyde + Hydrogen peroxide (R01851, EC 1.8.3.4). Catalysed by methanethiol oxidase: SULC_0656.
- Thiosulfate <=> Sulfite. Thiosulfate + Cyanide ion <=> Sulfite + Thiocyanate (R01931, EC 2.8.1.1). Catalysed by thiosulfate/3-mercaptopyruvate sulfurtransferase: SULC_2021, SULC_2678.
- Adenylyl sulfate <=> P1,P4-Bis(5'-adenosyl)tetraphosphate. Adenylyl sulfate + ATP <=> Sulfate + P1,P4-Bis(5'-adenosyl)tetraphosphate (R01618, EC 2.7.7.53). Catalysed by ATP adenylyltransferase: SULC_1264.
- P1,P4-Bis(5'-adenosyl)tetraphosphate <=> ADP. ADP + ATP <=> Orthophosphate + P1,P4-Bis(5'-adenosyl)tetraphosphate (R00126, EC 2.7.7.53). Catalysed by ATP adenylyltransferase: SULC_1264.
- ATP <=> 3',5'-Cyclic AMP. ATP <=> 3',5'-Cyclic AMP + Diphosphate (R00089, EC 4.6.1.1). Catalysed by adenylate cyclase, class 2: cyaB.
- dATP <=> dADP. dATP + Pyruvate <=> dADP + Phosphoenolpyruvate (R01138, EC 2.7.1.40). Catalysed by pyruvate kinase: pyk.
- dADP <=> dAMP. ATP + dAMP <=> ADP + dADP (R01547, EC 2.7.4.3). Catalysed by adenylate kinase: SULC_1779; adenylate kinase: SULC_1483.
- Hydrogen sulfide <=> Sulfur. Hydrogen sulfide + NAD+ <=> Sulfur + NADH + H+ (R10419, EC 1.8.1.18). Catalysed by CoA-dependent NAD(P)H sulfur oxidoreductase: cdr (SULC_0096).
- Hydrogen sulfide <=> Sulfur. Hydrogen sulfide + NADP+ <=> Sulfur + NADPH + H+ (R10438, EC 1.8.1.18). Catalysed by CoA-dependent NAD(P)H sulfur oxidoreductase: cdr.
- Methanesulfonic acid <=> Sulfite. Methanesulfonic acid + NADH + H+ + Oxygen <=> Formaldehyde + NAD+ + Sulfite + H2O (R09513, EC 1.14.13.111). Catalysed by toluene monooxygenase system ferredoxin subunit: SULC_2229.
- Cob(I)yrinate a,c diamide <=> Adenosyl cobyrinate a,c diamide. Cob(I)yrinate a,c diamide + ATP <=> Adenosyl cobyrinate a,c diamide + Triphosphate (R05220, EC 2.5.1.17). Catalysed by cob(I)alamin adenosyltransferase: SULC_1394, SULC_1680.
- 2-Oxobutanoate <=> Propanoyl-CoA. 2 Oxidized ferredoxin + 2-Oxobutanoate + CoA <=> 2 Reduced ferredoxin + Propanoyl-CoA + CO2 + 2 H+ (R01199, EC 1.2.7.1). Catalysed by pyruvate ferredoxin oxidoreductase alpha subunit: SULC_0559, SULC_2867; pyruvate ferredoxin oxidoreductase beta subunit: SULC_0558, SULC_2203, SULC_2868; pyruvate ferredoxin oxidoreductase delta subunit: SULC_0560, SULC_2205, SULC_2866; pyruvate ferredoxin oxidoreductase gamma subunit: SULC_0561, SULC_2206.
- (S)-3-Methyl-2-oxopentanoic acid <=> (S)-2-Methylbutanoyl-CoA. (S)-3-Methyl-2-oxopentanoic acid + CoA + 2 Oxidized ferredoxin <=> (S)-2-Methylbutanoyl-CoA + CO2 + 2 Reduced ferredoxin + H+ (R08567, EC 1.2.7.7). Catalysed by 2-oxoisovalerate ferredoxin oxidoreductase alpha subunit: SULC_2204.
- D-Fructose 1-phosphate <=> Glycerone phosphate. D-Fructose 1-phosphate <=> Glycerone phosphate + D-Glyceraldehyde (R02568, EC 4.1.2.13). Catalysed by fructose 1,6-bisphosphate aldolase/phosphatase: SULC_1303; fructose-bisphosphate aldolase, class I: SULC_0996.
- alpha-D-Glucose <=> beta-D-Glucose (R01602, EC 5.1.3.3). Catalysed by aldose 1-epimerase: SULC_0549.
